KBase model GCF_000025205.1: Galactose metabolism
Organism: Gardnerella vaginalis 409-05
3 reactions and 3 genes.
The model file names no subsystems; reactions are grouped by the subsystem or pathway that their identifiers have in BiGG, VMH, KEGG or MetaCyc, so a group may be only a fragment of its pathway.

reaction | equation | compartment | EC | gene rule | PMID
rxn00214_c0: UDPglucose 4-epimerase | UDP-glucose ⇌ UDP-galactose | cytosol | 5.1.3.2 | HMPREF0424_RS05455 | -
rxn00358_c0: UDP-D-galactopyranose furanomutase | UDP-galactose ⇌ UDP-D-galacto-1,4-furanose | cytosol | 5.4.99.9 | HMPREF0424_RS05745 | -
rxn00575_c0: sucrose glucohydrolase | H2O + Sucrose → D-Glucose + D-Fructose | cytosol | 3.2.1.10, 3.2.1.20, 3.2.1.48 | HMPREF0424_RS06485 | -

Genes: HMPREF0424_RS05455, HMPREF0424_RS06485, HMPREF0424_RS05745